Pentose phosphate pathway in Escherichia coli (genome 562.63863)
Subsystem of BiGGr 562_63863, a genome-scale metabolic model of Escherichia coli (genome 562.63863). It holds 12 reactions and 14 genes.
The model file names no subsystems; reactions are grouped by the subsystem or pathway that their identifiers have in BiGG, VMH, KEGG or MetaCyc, so a group may be only a fragment of its pathway.

1. glucose 6-phosphate dehydrogenase, EC 1.1.1.363, 1.1.1.49
   D-glucopyranose 6-phosphate(2-) + NADP(3-) ⇌ 6-O-phosphonato-D-glucono-1,5-lactone(2-) + hydron + NADPH(4-)  (cytosol)
   Genes: AMNPINJH_02020

2. 6-phosphogluconolactonase, EC 3.1.1.31
   6-O-phosphonato-D-glucono-1,5-lactone(2-) + water → 6-phosphonatooxy-D-gluconate + hydron  (cytosol)
   Genes: AMNPINJH_03210

3. 6-phosphogluconate dehydratase, EC 4.2.1.12
   6-phosphonatooxy-D-gluconate → 2-dehydro-3-deoxy-6-phosphonato-D-gluconate(3-) + water  (cytosol)
   Genes: AMNPINJH_02021

4. 2-dehydro-3-deoxy-phosphogluconate aldolase, EC 4.1.2.14, 4.1.2.55
   2-dehydro-3-deoxy-6-phosphonato-D-gluconate(3-) → glyceraldehyde 3-phosphate(2-) + pyruvate  (cytosol)
   Genes: AMNPINJH_02022

5. transaldolase, EC 2.2.1.2
   glyceraldehyde 3-phosphate(2-) + sedoheptulose 7-phosphate(2-) ⇌ D-erythrose 4-phosphate(2-) + beta-D-fructofuranose 6-phosphate(2-)  (cytosol)
   Genes: AMNPINJH_03950 or AMNPINJH_01363

6. Sedoheptulose 1,7-bisphosphate D-glyceraldehyde-3-phosphate-lyase, EC 4.1.2, 4.1.2.13
   sedoheptulose 1,7-bisphosphate(4-) ⇌ glycerone phosphate(2-) + D-erythrose 4-phosphate(2-)  (cytosol)
   Genes: AMNPINJH_00911

7. transketolase, EC 2.2.1.1
   D-erythrose 4-phosphate(2-) + D-xylulose 5-phosphate(2-) ⇌ beta-D-fructofuranose 6-phosphate(2-) + glyceraldehyde 3-phosphate(2-)  (cytosol)
   Genes: AMNPINJH_00900 or AMNPINJH_01361

8. transketolase, EC 2.2.1.1
   D-ribofuranose 5-phosphate(2-) + D-xylulose 5-phosphate(2-) ⇌ glyceraldehyde 3-phosphate(2-) + sedoheptulose 7-phosphate(2-)  (cytosol)
   Genes: AMNPINJH_00900 or AMNPINJH_01361

9. phosphofructokinase (s7p), EC 2.7.1, 2.7.1.11
   ATP(4-) + sedoheptulose 7-phosphate(2-) → ADP(3-) + hydron + sedoheptulose 1,7-bisphosphate(4-)  (cytosol)
   Genes: AMNPINJH_04459

10. phosphogluconate dehydrogenase, EC 1.1.1.351, 1.1.1.44
   6-phosphonatooxy-D-gluconate + NADP(3-) → carbon dioxide + NADPH(4-) + D-ribulose 5-phosphate(2-)  (cytosol)
   Genes: AMNPINJH_01769

11. ribulose 5-phosphate 3-epimerase, EC 5.1.3.1
   D-ribulose 5-phosphate(2-) ⇌ D-xylulose 5-phosphate(2-)  (cytosol)
   Genes: AMNPINJH_00407

12. ribose-5-phosphate isomerase, EC 5.3.1.6
   D-ribofuranose 5-phosphate(2-) ⇌ D-ribulose 5-phosphate(2-)  (cytosol)
   Genes: AMNPINJH_00923 or AMNPINJH_04267

Genes: AMNPINJH_04459, AMNPINJH_02022, AMNPINJH_03210, AMNPINJH_00407, AMNPINJH_03950, AMNPINJH_01363, AMNPINJH_00900, AMNPINJH_01361, AMNPINJH_02021, AMNPINJH_01769, AMNPINJH_02020, AMNPINJH_00911, AMNPINJH_00923, AMNPINJH_04267